Cardiolipin Biosynthesis CL(i-13:0/i-18:0/a-21:0/i-22:0) (SMP0058933, PW059867)

Organism: Homo sapiens
Category: Disease

Summary:
Cardiolipin (CL) is an important component of the inner mitochondrial membrane where it constitutes about 20% of the total lipid composition. It is essential for the optimal function of numerous enzymes that are involved in mitochondrial energy metabolism. (Wikipedia) Cardiolipin biosynthesis occurs mainly in the mitochondria, but there also exists an alternative synthesis route for CDP-diacylglycerol that takes place in the endoplasmic reticulum. This second route may supplement this pathway. All membrane-localized enzymes are coloured dark green in the image. First, dihydroxyacetone phosphate (or glycerone phosphate) from glycolysis is used by the cytosolic enzyme glycerol-3-phosphate dehydrogenase [NAD(+)] to synthesize sn-glycerol 3-phosphate. Second, the mitochondrial outer membrane enzyme glycerol-3-phosphate acyltransferase esterifies an acyl-group to the sn-1 position of sn-glycerol 3-phosphate to form 1-acyl-sn-glycerol 3-phosphate (lysophosphatidic acid or LPA). Third, the enzyme 1-acyl-sn-glycerol-3-phosphate acyltransferase converts LPA into phosphatidic acid (PA or 1,2-diacyl-sn-glycerol 3-phosphate) by esterifying an acyl-group to the sn-2 position of the glycerol backbone. PA is then transferred to the inner mitochondrial membrane to continue cardiolipin synthesis. Fourth, magnesium-dependent phosphatidate cytidylyltransferase catalyzes the conversion of PA into CDP-diacylglycerol. Fifth, CDP-diacylglycerol--glycerol-3-phosphate 3-phosphatidyltransferase synthesizes phosphatidylglycerophosphate (PGP). Sixth, phosphatidylglycerophosphatase and protein-tyrosine phosphatase dephosphorylates PGP to form phosphatidylglycerol (PG). Last, cardiolipin synthase catalyzes the synthesis of cardiolipin by transferring a phosphatidyl group from a second CDP-diacylglycerol to PG. It requires a divalent metal cation cofactor. Newly synthesized cardiolipins undergo remodeling, a process carried out by the enzyme tafazzin. A mutated tafazzin gene disrupts this post-synthetic remodeling and causes Barth syndrome (BTHS), an X-linked human disease (PMID: 16973164). BTHS patients seem to lack acyl specificity and consequently, many potential cardiolipin species can exist (PMID: 16226238).

Reactions and transport:
1. NADH + Dihydroxyacetone phosphate + Hydrogen Ion => NAD + Glycerol 3-phosphate; catalysed by Glycerol-3-phosphate dehydrogenase [NAD(+)], cytoplasmic (GPD1)
2. Isotridecanoyl-CoA + Glycerol 3-phosphate => Coenzyme A + LPA(i-13:0/0:0); catalysed by Glycerol-3-phosphate acyltransferase 1, mitochondrial (GPAM)
3. LPA(i-13:0/0:0) + Isooctadecanoyl-CoA => Coenzyme A + PA(i-13:0/i-18:0); catalysed by 1-acyl-sn-glycerol-3-phosphate acyltransferase epsilon (AGPAT5)
4. Cytidine triphosphate + PA(i-13:0/i-18:0) => CDP-DG(i-13:0/i-18:0) + Pyrophosphate; catalysed by Phosphatidate cytidylyltransferase 2 (CDS2); EC 2.7.7.41
5. CDP-DG(i-13:0/i-18:0) + Glycerol 3-phosphate => Cytidine monophosphate + PGP(i-13:0/i-18:0); catalysed by CDP-diacylglycerol--glycerol-3-phosphate 3-phosphatidyltransferase, mitochondrial (PGS1); EC 2.7.8.5
6. PGP(i-13:0/i-18:0) + Water => PG(i-13:0/i-18:0) + Phosphate; catalysed by Phosphatidylglycerophosphatase and protein-tyrosine phosphatase 1 (PTPMT1)
7. PG(i-13:0/i-18:0) + CDP-DG(a-21:0/i-22:0) => Cytidine monophosphate + CL(i-13:0/i-18:0/a-21:0/i-22:0); catalysed by Cardiolipin synthase (CRLS1)

Linked pathways:
Glycolysis via Dihydroxyacetone phosphate

Proteins:
Phosphatidate cytidylyltransferase 2 (CDS2, O95674); Cardiolipin synthase (CRLS1, Q9UJA2); CDP-diacylglycerol--glycerol-3-phosphate 3-phosphatidyltransferase, mitochondrial (PGS1, Q32NB8); Glycerol-3-phosphate acyltransferase 1, mitochondrial (GPAM, Q9HCL2); Glycerol-3-phosphate dehydrogenase [NAD(+)], cytoplasmic (GPD1, P21695); Phosphatidylglycerophosphatase and protein-tyrosine phosphatase 1 (PTPMT1, Q8WUK0); 1-acyl-sn-glycerol-3-phosphate acyltransferase epsilon (AGPAT5, Q9NUQ2)

Metabolites:
CDP-DG(a-21:0/i-22:0); CDP-DG(i-13:0/i-18:0); CL(i-13:0/i-18:0/a-21:0/i-22:0); Coenzyme A; Cytidine monophosphate; Cytidine triphosphate; Dihydroxyacetone phosphate; Glycerol 3-phosphate; Hydrogen Ion; Isooctadecanoyl-CoA; Isotridecanoyl-CoA; LPA(i-13:0/0:0); NAD; NADH; PA(i-13:0/i-18:0); PG(i-13:0/i-18:0); PGP(i-13:0/i-18:0); Phosphate; Pyrophosphate; Water

References:
PMID 16678169, PMID 21173190, PMID 22409430, PMID 18238778, PMID 16460752, PMID 24549054, PMID 7772607, PMID 14702039, PMID 17974005